C_acetobutylicum (DriesClose/Validation-PaRMMoSaHN): pentose phosphate pathway (oxidative branch) I
Organism: an organism or community that the file does not name
4 reactions and 1 gene.

reaction | equation | compartment | EC | gene rule | PMID
D-glucose-6-phosphate:NADP+ 1-oxidoreductase | NADP + D-glucose-6-phosphate <-> H+ + NADPH + 6-phospho-D-glucono-1-5-lactone | cytosol | 1.1.1.49 | - | -
6-Phospho-D-glucono-1,5-lactone lactonohydrolase | H2O + 6-phospho-D-glucono-1-5-lactone -> H+ + 6-Phospho-D-gluconate | cytosol | 3.1.1.31 | BCPNCO_00485 | -
beta-D-Glucose-6-phosphate:NADP+ 1-oxoreductase | NADP + beta-D-Glucose 6-phosphate <-> H+ + NADPH + 6-phospho-D-glucono-1-5-lactone | cytosol | 1.1.1.49 | - | -
D-glucose-6-phosphate:NADP+ 1-oxidoreductase | NADP + 6-O-phosphonato-alpha-D-glucopyranose <-> H+ + NADPH + 6-phospho-D-glucono-1-5-lactone | cytosol | 1.1.1.49 | - | -